Cardiolipin Biosynthesis CL(i-12:0/a-17:0/i-14:0/a-21:0)[rac] (SMP0420034)

Organism: Mus musculus
Category: Metabolite Pathway / Metabolic

Description:
Cardiolipin (CL) is an important component of the inner mitochondrial membrane where it constitutes about 20% of the total lipid composition. It is essential for the optimal function of numerous enzymes that are involved in mitochondrial energy metabolism (Wikipedia). Cardiolipin biosynthesis occurs mainly in the mitochondria, but there also exists an alternative synthesis route for CDP-diacylglycerol that takes place in the endoplasmic reticulum. This second route may supplement this pathway. All membrane-localized enzymes are coloured dark green in the image. First, dihydroxyacetone phosphate (or glycerone phosphate) from glycolysis is used by the cytosolic enzyme glycerol-3-phosphate dehydrogenase [NAD(+)] to synthesize sn-glycerol 3-phosphate. Second, the mitochondrial outer membrane enzyme glycerol-3-phosphate acyltransferase esterifies an acyl-group to the sn-1 position of sn-glycerol 3-phosphate to form 1-acyl-sn-glycerol 3-phosphate (lysophosphatidic acid or LPA). Third, the enzyme 1-acyl-sn-glycerol-3-phosphate acyltransferase converts LPA into phosphatidic acid (PA or 1,2-diacyl-sn-glycerol 3-phosphate) by esterifying an acyl-group to the sn-2 position of the glycerol backbone. PA is then transferred to the inner mitochondrial membrane to continue cardiolipin synthesis. Fourth, magnesium-dependent phosphatidate cytidylyltransferase catalyzes the conversion of PA into CDP-diacylglycerol. Fifth, CDP-diacylglycerol--glycerol-3-phosphate 3-phosphatidyltransferase synthesizes phosphatidylglycerophosphate (PGP). Sixth, phosphatidylglycerophosphatase and protein-tyrosine phosphatase dephosphorylates PGP to form phosphatidylglycerol (PG). Last, cardiolipin synthase catalyzes the synthesis of cardiolipin by transferring a phosphatidyl group from a second CDP-diacylglycerol to PG. It requires a divalent metal cation cofactor.

Proteins:
Glycerol-3-phosphate dehydrogenase [NAD(+)], cytoplasmic (Gpd1, P13707); Glycerol-3-phosphate dehydrogenase [NAD(+)], cytoplasmic (Gpd1, Q5DTS5); 1-Acyl-sn-glycerol-3-phosphate acyltransferase epsilon (Agpat5, Q9D1E8); 1-acyl-sn-glycerol-3-phosphate acyltransferase epsilon (Agpat5, Q8CGN6); Phosphatidate cytidylyltransferase 2 (Cds2, Q99L43); Phosphatidate cytidylyltransferase 2 (Cds2, Q6NSU1); CDP-diacylglycerol--glycerol-3-phosphate 3-phosphatidyltransferase, mitochondrial (Pgs1, Q8BHF7); CDP-diacylglycerol--glycerol-3-phosphate 3-phosphatidyltransferase, mitochondrial (Pgs1, Q8R4R7); Phosphatidylglycerophosphatase and protein-tyrosine phosphatase 1 (Ptpmt1, Q66GT5); Phosphatidylglycerophosphatase and protein-tyrosine phosphatase 1 (Ptpmt1, Q9D622); Glycerol-3-phosphate acyltransferase; Cardiolipin synthase

Genes in the diagram:
Gpam, Crls1

Metabolites:
Anteisoheptadecanoyl-CoA; CDP-DG(i-12:0/a-17:0); CDP-DG(i-14:0/a-21:0); Coenzyme A; Cytidine monophosphate; Cytidine triphosphate; Dihydroxyacetone phosphate; Glycerol 3-phosphate; Hydrogen Ion; Isododecanoyl-CoA; LysoPA(i-12:0/0:0); NAD; NADH; PA(i-12:0/a-17:0); PG(16:0/16:0); PGP(i-12:0/a-17:0); Phosphate; Pyrophosphate; Water

Reactions among these elements:
1. Dihydroxyacetone phosphate + NADH => Glycerol 3-phosphate + NAD; catalyst: Glycerol-3-phosphate dehydrogenase [NAD(+)], cytoplasmic (Gpd1)
2. Isododecanoyl-CoA + Glycerol 3-phosphate => Coenzyme A + LysoPA(i-12:0/0:0); catalyst: Glycerol-3-phosphate acyltransferase
3. LysoPA(i-12:0/0:0) + Anteisoheptadecanoyl-CoA => PA(i-12:0/a-17:0) + Coenzyme A; catalyst: 1-Acyl-sn-glycerol-3-phosphate acyltransferase epsilon
4. Cytidine triphosphate + PA(i-12:0/a-17:0) => Pyrophosphate + CDP-DG(i-12:0/a-17:0); catalyst: Phosphatidate cytidylyltransferase 2
5. CDP-DG(i-12:0/a-17:0) + Glycerol 3-phosphate => PGP(i-12:0/a-17:0) + Cytidine monophosphate; catalyst: CDP-diacylglycerol--glycerol-3-phosphate 3-phosphatidyltransferase, mitochondrial

References:
PMID 3027100, PMID 3755721, PMID 3015943, PMID 1721057, PMID 16682971, PMID 16141072